AGORA2 Lactobacillus paracasei subsp paracasei Lpp225, a genome-scale metabolic model of Lactobacillus paracasei subsp paracasei Lpp225: subsystems with one or two reactions
Reactions are grouped by the subsystem they have in other AGORA2 strains.

Cyanoamino acid metabolism
1. 3-cyano-L-alanine carboxy-lyase (3-aminopropiononitrile-forming) (3CALACL)
   L-3-Cyanoalanine + 2 H+ <-> 3-Aminopropiononitrile + CO2  (cytoplasm)
   Genes: WP_003568058.1
2. (Z)-phenylacetaldehyde-oxime hydro-lyase (PACALDOHL)
   (Z)-Phenylacetaldehyde oxime <-> Benzyl cyanide + H2O  (cytoplasm)
   Genes: LPP225_RS11940 or WP_016369534.1

Methane metabolism
1. 6-phospho-3-hexuloisomerase (6P3HXI), EC 5.3.1.27
   D-arabino-6-Phospho-hex-3-ulose <-> D-Fructose 6-phosphate  (cytoplasm)
   Genes: LPP225_RS10630 or LPP225_RS03695 or WP_016388394.1 or LPP225_RS03770

Tropane, piperidine and pyridine alkaloid biosynthesis
1. acetyl-CoA:pseudotropine O-acetyltransferase (ACCOAOAT)
   Acetyl-CoA + Pseudotropine <-> Acetylpseudotropine + CoA  (cytoplasm)
   Genes: LPP225_RS13175 or WP_003575109.1
2. acyl-CoA:pseudotropine O-acyltransferase (ACOAOAT)
   Acyl coenzyme A + Pseudotropine <-> CoA + H+ + O-Acylpseudotropine  (cytoplasm)
   Genes: LPP225_RS13175 or WP_003575109.1

Ascorbate and aldarate metabolism
1. L-ascorbate 6-phosphate lactonase (ASCBPL), EC 3.1.1.-
   L-ascorbate-6-phosphate + H2O -> 3-keto-L-gulonate-6-phosphate + H+  (cytoplasm)
   Genes: LPP225_RS05905
2. galactarate dehydratase (GALCTD), EC 4.2.1.42
   D-Galactarate -> 5-Dehydro-4-deoxy-D-glucarate + H2O  (cytoplasm)
   Genes: WP_032800091.1 or LPP225_RS0115095

Atrazine degradation
1. biuret amidohydrolase (BUAMDH)
   Biuret + H2O <-> Allophanate + Ammonium  (cytoplasm)
   Genes: LPP225_RS12550 or WP_003565220.1
2. Biuret amidohydrolase (BURTADH)
   Biuret + H2O + H+ <-> CO2 + Ammonium + Urea  (cytoplasm)
   Genes: LPP225_RS12550 or WP_003565220.1

C5-branched dibasic acid metabolism
1. (3S)-citryl-CoA oxaloacetate-lyase (acetyl-CoA-forming) (CCOAOAAL)
   (3S)-Citryl-CoA <-> Acetyl-CoA + H+ + Oxaloacetate  (cytoplasm)
   Genes: WP_003564593.1
2. methyloxaloacetate carboxy-lyase (2-oxobutanoate-forming) (MOACL)
   2-Oxobutanoate + CO2 <-> H+ + Methyloxaloacetate  (cytoplasm)
   Genes: WP_003575170.1 or LPP225_RS13385

Caffeine metabolism
1. Caffeate carboxy-lyase (CFTCL)
   trans-caffeate + H+ <-> 3,4-Dihydroxystyrene + CO2  (cytoplasm)
   Genes: WP_003568058.1

Toluene degradation
1. 4-Carboxymethyl-4-methylbut-2-en-1,4-olide methylmutase (CMMBMM)
   4-Methylmuconolactone <-> 3-Methylmuconolactone  (cytoplasm)
   Genes: WP_016387965.1

Drug metabolism
1. Cytidine Deaminase (Gemcitabine) (DFDCYTDD)
   Gemcitabine + H2O + H+ -> 2,2-Difluorodeoxyuridine + Ammonium  (cytoplasm)
   Genes: 1256225.3.15.peg

Vitamin C metabolism
1. 2, 3-Dioxo-L-Gulonate Decarboxylase (L-Lyxonate-Forming) (DOGULND1), EC 4.1.1.-
   (4R,5S)-4,5,6-trihydroxy-2,3-dioxohexanoate + H2O -> CO2 + L-lyxonate  (cytoplasm)
   Genes: WP_003568058.1
2. 2, 3-Dioxo-L-Gulonate Decarboxylase (L-Xylonate-Forming) (DOGULND2), EC 4.1.1.-
   (4R,5S)-4,5,6-trihydroxy-2,3-dioxohexanoate + H2O -> CO2 + L-xylonate  (cytoplasm)
   Genes: WP_003568058.1

Bile acid metabolism
1. Glycodeoxycholate hydrolysis by bile salt hydrolase (EC 3.5.1.24) (GDCABSHe)
   Glycodeoxycholic Acid + H2O -> deoxycholic acid + Glycine + H+  (extracellular)
   Genes: WP_003605206.1 or LPP225_RS10680 or WP_016388013.1 or WP_016387929.1
2. Taurodeoxycholate hydrolysis by bile salt hydrolase (EC 3.5.1.24) (TDCABSHe)
   H2O + Taurodeoxycholic acid -> deoxycholic acid + Taurine  (extracellular)
   Genes: LPP225_RS10680 or WP_003605206.1 or WP_016387929.1 or WP_016388013.1

tRNA Charging
1. glutamyl-tRNA reductase (GLUTRR), EC 1.2.1.70
   L-Glutamyl-tRNA(Glu) + H+ + NADPH -> L-Glutamate 1-semialdehyde + NADP+ + tRNA (Glu)  (cytoplasm)
2. Glutamyl-tRNA synthetase (GLUTRS), EC 6.1.1.17
   ATP + L-glutamate + tRNA (Glu) -> AMP + L-Glutamyl-tRNA(Glu) + Diphosphate  (cytoplasm)
   Genes: LPP225_RS08770

Geraniol degradation
1. geranial:NAD+ oxidoreductase (GRNLOR)
   H2O + NAD+ + trans-Citral <-> Geranic acid + 2 H+ + NADH  (cytoplasm)
   Genes: WP_016388548.1 or LPP225_RS01375

Xylene degradation
1. 2-Hydroxy-3-carboxy-6-oxo-7-methylocta-2,4-dienoate carboxy-lyase (HCMODCL)
   2-Hydroxy-3-carboxy-6-oxo-7-methylocta-2,4-dienoate + H+ <-> 2-Hydroxy-6-oxo-7-methylocta-2,4-dienoate + CO2  (cytoplasm)
   Genes: WP_003568058.1

Glycosphingolipid metabolism
1. Beta-Galactosidase (HMR_0819), EC 3.2.1.23
   gibberellin A1(1-) + H2O -> GA2 + D-Galactose  (cytoplasm)
   Genes: LPP225_RS02950

Arachidonic acid metabolism
1. Glutathione Peroxidase (HMR_0960), EC 1.11.1.9
   5(S)-HPETE(1-) + 2 Reduced glutathione -> 5(S)-HETE + Oxidized glutathione + H2O  (cytoplasm)
   Genes: WP_003564137.1

Bile acid synthesis
1. Propanoyl Coenzyme A C-Acyltransferase cytosolic (HMR_1710c)
   3a,7a-Dihydroxy-5b-24-oxocholestanoyl-CoA + CoA -> chenodeoxycholoyl coenzyme a + Propanoyl-CoA  (cytoplasm)
   Genes: LPP225_RS02250
2. Alcohol Dehydrogenase Bile Acid Biosynthesis (r0739)
   NAD+ + 5beta-cholestane-3alpha,7alpha,26-triol <-> H+ + NADH + 3alpha,7alpha-dihydroxy-5beta-cholestan-26-al  (cytoplasm)
   Genes: WP_003574031.1 or LPP225_RS09200 or LPP225_RS05895 or LPP225_RS02000

Biosynthesis of siderophore group nonribosomal peptides
1. isochorismatase (ICHORT), EC 3.3.2.1
   H2O + Isochorismate -> 2,3-Dihydro-2,3-dihydroxybenzoate + Pyruvate  (cytoplasm)
   Genes: LPP225_RS05805

Histone phosphorylation
1. [Protein]-L-serine epimerase (LSERE)
   Protein serine <-> [Protein]-D-serine  (cytoplasm)
   Genes: LPP225_RS01885 or WP_012491204.1
2. ATP:protein-L-histidine N(pi)-phosphotransferase (PHPT)
   ATP + Protein histidine -> ADP + H+ + Protein N-pros-phosphohistidine  (cytoplasm)
   Genes: WP_032800069.1 or WP_003583008.1 or LPP225_RS00295 or LPP225_RS07035

Limonene and pinene degradation
1. cis-2-Methyl-5-isopropylhexa-2,5-dienal dehydrogenase (MIPHDDH)
   cis-2-Methyl-5-isopropylhexa-2,5-dienal + H2O + NAD+ <-> cis-2-Methyl-5-isopropylhexa-2,5-dienoic acid + 2 H+ + NADH  (cytoplasm)
   Genes: WP_016388548.1 or LPP225_RS01375
2. trans-2-Methyl-5-isopropylhexa-2,5-dienal dehydrogenase (TMIPHDH)
   H2O + NAD+ + trans-2-Methyl-5-isopropylhexa-2,5-dienal <-> 2 H+ + NADH + trans-2-Methyl-5-isopropylhexa-2,5-dienoic acid  (cytoplasm)
   Genes: WP_016388548.1 or LPP225_RS01375

Primary amine metabolism
1. N-Methyl-2-oxoglutaramate methylamidohydrolase (MOGMAH)
   H2O + N-Methyl-2-oxoglutaramate <-> 2-Oxoglutarate + methylammonium  (cytoplasm)
   Genes: WP_012492133.1 or WP_003576835.1 or WP_016388084.1

Chloroalkane and chloroalkene degradation
1. 3-oxopropanoate synthase (MSAS), EC 4.1.1.-
   Acetaldehyde + CO2 -> H+ + 3-oxopropanoate  (cytoplasm)
   Genes: WP_003568058.1

Unassigned
1. Oxaloacetate Decarboxylase (OAADC), EC 1.1.1.38, 1.1.1.40, 4.1.1.-, 4.1.1.3
   H+ + Oxaloacetate -> CO2 + Pyruvate  (cytoplasm)
   Genes: WP_016388047.1 or LPP225_RS09440 or LPP225_RS09480 or LPP225_RS09475 or LPP225_RS13385 or WP_003575170.1
2. ATP:(R)-Glycerate 3-Phosphotransferase Ec:2.7.1.31 (r0339)
   ATP + D-glycerate -> 3-Phospho-D-glycerate + ADP + H+  (cytoplasm)
   Genes: WP_003573834.1 or LPP225_RS02065

Oxidative phosphorylation
1. Inorganic Diphosphatase (PPA), EC 3.6.1.1
   H2O + Diphosphate -> H+ + 2 phosphate  (cytoplasm)
   Genes: LPP225_RS13010 or WP_003575051.1 or LPP225_RS13530 or WP_003565687.1

Lipoate metabolism
1. RE1944 (RE1944C), EC 2.3.1.65
   ATP + Lipoate <-> lipoyl-AMP(1-) + Diphosphate  (cytoplasm)
   Genes: LPP225_RS13295

Carbon fixation in photosynthetic organisms
1. Sedoheptulose 1,7-bisphosphate 1-phosphohydrolase (S17BPH)
   H2O + Sedoheptulose 1,7-bisphosphate -> phosphate + Sedoheptulose 7-phosphate  (cytoplasm)
   Genes: WP_003570005.1 or LPP225_RS12080

ROS detoxification
1. Superoxide Dismutase (SPODM), EC 1.15.1.1
   2 H+ + 2 superoxide -> Hydrogen peroxide + O2  (cytoplasm)
   Genes: WP_016388049.1 or LPP225_RS09410
2. hydrogen peroxide reductase (thioredoxin) (THIORDXi), EC 1.11.1.7
   Hydrogen peroxide + Reduced thioredoxin -> 2 H2O + Oxidized thioredoxin  (cytoplasm)
   Genes: LPP225_RS01920 or LPP225_RS02810

Steroid metabolism
1. Steryl-Sulfatase (STS1), EC 3.1.6.2
   3beta-hydroxyandrost-5-en-17-one 3-sulfate(1-) + H2O -> 3beta-hydroxyandrost-5-en-17-one + H+ + sulfate  (cytoplasm)
   Genes: LPP225_RS03505

Taurine and hypotaurine metabolism
1. L-arginine:taurine amidinotransferase (TAUAT)
   L-arginine + Taurine <-> Ornithine + Taurocyamine  (cytoplasm)
   Genes: LPP225_RS06020 or WP_003568020.1

Others
1. triphosphoribosyl-dephospho-CoA synthase (TPRDPCOAS)
   ATP + Dephospho-CoA + H+ <-> Adenine + 2-(5-triphosphoribosyl)-3-dephospho-CoA  (cytoplasm)
   Genes: LPP225_RS03270 or WP_003564957.1 or LPP225_RS13220 or WP_003565966.1
2. Peptide-methionine thioredoxin-disulfide S-oxidoreductase (TRDOXOX)
   H2O + Peptide-L-methionine + Oxidized thioredoxin <-> Peptide-L-methionine (R)-S-oxide + Reduced thioredoxin  (cytoplasm)
   Genes: LPP225_RS13515

CoA catabolism
1. ATP:Pantothenate 4-Phosphotransferase (r0679), EC 2.7.1.33
   N-[(R)-pantothenoyl]-L-cysteinate + ATP <-> N-((R)-4-Phosphopantothenoyl)-L-cysteine + ADP + H+  (cytoplasm)
   Genes: LPP225_RS09860